One subsystem of Path2Models BMID000000140320, a genome-scale metabolic model of Listeria monocytogenes serotype 1/2a (strain 08-5578): 5 reactions and 5 genes.
The model assigns no subsystems; reactions are grouped by the KEGG pathway of their KEGG reaction, so a group may be only a fragment of its pathway. Arrows are two-way because the pipeline did not curate directions.

1. 4-Nitrophenyl phosphate phosphohydrolase, EC 3.1.3.1, 3.1.3.2, 3.1.3.41
   H2O + 4-nitrophenyl phosphate <-> H(+) + 4-nitrophenolate + phosphate  (intracellular)
   Genes: LM5578_2600
   KEGG R03024

2. Benzoyl phosphate phosphohydrolase, EC 3.6.1.7
   H2O + Benzoyl phosphate <-> 2 H(+) + benzoate + phosphate  (intracellular)
   Genes: LM5578_1522
   KEGG R01421

3. Acylamide aminohydrolase, EC 3.5.1.13, 3.5.1.4, 3.5.5.1
   H2O + benzamide <-> NH4(+) + benzoate  (intracellular)
   Genes: LM5578_0257 or LM5578_0928
   KEGG R05590

4. R07833, EC 2.3.1.-
   CoA + 3-hydroxy-5- oxohexanoyl-CoA <-> acetyl-CoA(4-) + (S)-3-hydroxybutanoyl-CoA(4-)  (intracellular)
   Genes: LM5578_0464
   KEGG R07833

5. (S)-3-Hydroxybutanoyl-CoA hydro-lyase, EC 4.2.1.-, 4.2.1.116, 4.2.1.17, 4.2.1.55
   H2O + crotonoyl-CoA(4-) <-> (S)-3-hydroxybutanoyl-CoA(4-)  (intracellular)
   KEGG R03026

Genes: LM5578_2600, LM5578_1522, LM5578_0257, LM5578_0928, LM5578_0464

Subsystem: Aminobenzoate degradation